# Cholesterol biosynthesis and metabolism CE(18:0) (PW002551)

Organism: Saccharomyces cerevisiae S288C
Source: YMDB

## Proteins
Lanosterol 14-alpha demethylase (ERG11, YHR007C, P10614); 3-keto-steroid reductase (ERG27, YLR100W, Q12452); 3-hydroxy-3-methylglutaryl-coenzyme A reductase 1 (HMG1, YML075C, P12683); 3-hydroxy-3-methylglutaryl-coenzyme A reductase 2 (HMG2, YLR450W, P12684); Hydroxymethylglutaryl-CoA synthase (ERG13, YML126C, P54839); 3-ketoacyl-CoA thiolase, peroxisomal (POT1, YIL160C, P27796); Mevalonate kinase (ERG12, YMR208W, P07277); Farnesyl pyrophosphate synthase (ERG20, YJL167W, P08524); Isopentenyl-diphosphate Delta-isomerase (IDI1, YPL117C, P15496); Phosphomevalonate kinase (ERG8, YMR220W, P24521); Diphosphomevalonate decarboxylase (MVD1, YNR043W, P32377); Squalene monooxygenase (ERG1, YGR175C, P32476); Sterol-4-alpha-carboxylate 3-dehydrogenase, decarboxylating (ERG26, YGL001C, P53199); C-4 methylsterol oxidase (ERG25, YGR060W, P53045); Sterol 24-C-methyltransferase (ERG6, YML008C, P25087); Squalene synthase (ERG9, YHR190W, P29704); Lanosterol synthase (ERG7, YHR072W, P38604); Delta(14)-sterol reductase (ERG24, YNL280C, P32462); C-5 sterol desaturase (ERG3, YLR056W, P32353); C-8 sterol isomerase (ERG2, YMR202W, P32352); Cytochrome P450 61 (ERG5, YMR015C, P54781)

## Metabolites
Coenzyme A; Dimethylallylpyrophosphate; Adenosine triphosphate; Mevalonic acid-5P; S-Adenosylhomocysteine; Isopentenyl pyrophosphate; Pyrophosphate; Farnesyl pyrophosphate; Lanosterin; Geranyl-PP; 4,4-Dimethylcholesta-8,14,24-trienol; 4,4-Dimethyl-5a-cholesta-8,24-dien-3-b-ol; S-Adenosylmethionine; Acetyl-CoA; Cholesterol; 2-trans,6-trans-farnesyl diphosphate; Formic acid; 5-Diphosphomevalonic acid; NADPH; NADP; S-Adenosyl-L-methionine; acetoacetyl-CoA; episterol; ergosterol; 24-methylidene-5alpha-cholest-8-en-3beta-ol; zymosterol; ergosta-5,7,22,24(28)-tetraen-3beta-ol; zymosterol intermediate 2; 3-dehydro-4-methylzymosterol; 4alpha-methylzymosterol; zymosterol intermediate 1a; zymosterol intermediate 1b; geranyl diphosphate; (R)-Mevalonic acid; 3-Hydroxy-3-methylglutaryl-CoA; (S)-2,3-epoxysqualene; squalene; hydron; (S)-3-hydroxy-3-methylglutaryl-CoA; water; oxygen; phosphate; Carbon dioxide; ADP; PA(16:0/16:1(9Z)); 7,8-Didehydrodesmosterol; Desmosterol(1S,2R,5S,10S,11S,14R,15R)-2,15-dimethyl-14-[(2R)-6-methylhept-5-en-2-yl]tetracyclo[8.7.0.0^{2,7}.0^{11,15}]heptadec-7-en-5-olC27H44O; Stearidonoyl CoA{[(2R,3R,5R)-5-(6-amino-9H-purin-9-yl)-4-hydroxy-2-({[hydroxy({hydroxy[(3R)-3-hydroxy-2,2-dimethyl-3-{[2-({2-[(6Z,9Z,12Z,15Z)-octadeca-6,9,12,15-tetraenoylsulfanyl]ethyl}carbamoyl)ethyl]carbamoyl}propoxy]phosphoryl}oxy)phosphoryl]oxy}methyl)oxolan-3-yl]oxy}phosphonic acidC39H62N7O17P3S; 3-Keto-4-methylzymosterol; CE(18:0); Pentane; ferricytochrome c; 4α-hydroxymethyl-4β-methyl-5α-cholesta-8,24-dien-3β-ol; 4α-formyl-4β-methyl-5α-cholesta-8,24-dien-3β-ol; 4β-methyl-4α-carboxy-cholesta-8,24-dien-3β-ol; 4α-hydroxymethyl-5α-cholesta-8,24-dien-3β-ol; 4α-formyl-5α-cholesta-8,24-dien-3β-ol; 4α-carboxy-5α-cholesta-8,24-dien-3β-ol; 5,7,24(28)-Ergostatrienol

## Reactions of these enzymes among the pathway's metabolites
1. 3-dehydro-4-methylzymosterol + NADPH + hydron => NADP + 4alpha-methylzymosterol; enzyme: 3-keto-steroid reductase (ERG27)
2. 4alpha-methylzymosterol + hydron + oxygen + NADPH => water + NADP + 4α-hydroxymethyl-5α-cholesta-8,24-dien-3β-ol; enzyme: C-4 methylsterol oxidase (ERG25)
3. 4α-hydroxymethyl-5α-cholesta-8,24-dien-3β-ol + Hydrogen Ion + Oxygen + NADPH => 4α-formyl-5α-cholesta-8,24-dien-3β-ol + Water + NADP; enzyme: C-4 methylsterol oxidase (ERG25)
4. 4alpha-methylzymosterol + NADPH + hydron + oxygen <=> NADP + zymosterol intermediate 1a + water; enzyme: C-4 methylsterol oxidase (ERG25)
5. zymosterol intermediate 1a + NADPH + hydron + oxygen <=> water + zymosterol intermediate 1b + NADP; enzyme: C-4 methylsterol oxidase (ERG25)
6. 4α-carboxy-5α-cholesta-8,24-dien-3β-ol + NADP => zymosterol intermediate 2 + Carbon dioxide + NADPH; enzyme: Sterol-4-alpha-carboxylate 3-dehydrogenase, decarboxylating (ERG26)
7. zymosterol intermediate 2 + NADPH + hydron => zymosterol + NADP; enzyme: 3-keto-steroid reductase (ERG27)
8. zymosterol + S-Adenosyl-L-methionine => 24-methylidene-5alpha-cholest-8-en-3beta-ol + S-Adenosylhomocysteine + hydron; enzyme: Sterol 24-C-methyltransferase (ERG6)
9. 24-methylidene-5alpha-cholest-8-en-3beta-ol => episterol; enzyme: C-8 sterol isomerase (ERG2)
10. episterol + hydron + oxygen + Pentane => 5,7,24(28)-Ergostatrienol + water + ferricytochrome c; enzyme: C-5 sterol desaturase (ERG3)
11. 5,7,24(28)-Ergostatrienol + hydron + NADPH + oxygen => ergosta-5,7,22,24(28)-tetraen-3beta-ol + NADP + water; enzyme: Cytochrome P450 61 (ERG5)
12. zymosterol + S-Adenosylmethionine => 24-methylidene-5alpha-cholest-8-en-3beta-ol + S-Adenosylhomocysteine + hydron; enzyme: Sterol 24-C-methyltransferase (ERG6)
13. Lanosterin + oxygen + NADPH => 4,4-Dimethylcholesta-8,14,24-trienol + Formic acid + NADP + water; enzyme: Lanosterol 14-alpha demethylase (ERG11)
14. 4,4-Dimethylcholesta-8,14,24-trienol + NADPH => 4,4-Dimethyl-5a-cholesta-8,24-dien-3-b-ol + NADP; enzyme: Delta(14)-sterol reductase (ERG24)
15. 4,4-Dimethyl-5a-cholesta-8,24-dien-3-b-ol + hydron + oxygen + NADPH => 4alpha-methylzymosterol + water + NADP; enzyme: C-4 methylsterol oxidase (ERG25)
16. 4,4-Dimethyl-5a-cholesta-8,24-dien-3-b-ol + hydron + oxygen + NADPH => 4α-hydroxymethyl-4β-methyl-5α-cholesta-8,24-dien-3β-ol + NADP + water; enzyme: C-4 methylsterol oxidase (ERG25)
17. 4α-hydroxymethyl-4β-methyl-5α-cholesta-8,24-dien-3β-ol + hydron + oxygen + NADPH => 4α-formyl-4β-methyl-5α-cholesta-8,24-dien-3β-ol + water + NADP; enzyme: C-4 methylsterol oxidase (ERG25)
18. 4α-formyl-4β-methyl-5α-cholesta-8,24-dien-3β-ol + oxygen + NADPH => 4β-methyl-4α-carboxy-cholesta-8,24-dien-3β-ol + water + NADP; enzyme: C-4 methylsterol oxidase (ERG25)
19. 4β-methyl-4α-carboxy-cholesta-8,24-dien-3β-ol + NADP => 3-Keto-4-methylzymosterol + Carbon dioxide + NADPH; enzyme: Sterol-4-alpha-carboxylate 3-dehydrogenase, decarboxylating (ERG26)
20. 3-Keto-4-methylzymosterol + NADPH => 4alpha-methylzymosterol + NADP; enzyme: 3-keto-steroid reductase (ERG27)
21. 3-Hydroxy-3-methylglutaryl-CoA + NADPH => (R)-Mevalonic acid + NADP + Coenzyme A; enzyme: 3-hydroxy-3-methylglutaryl-coenzyme A reductase 1 (HMG1), 3-hydroxy-3-methylglutaryl-coenzyme A reductase 2 (HMG2)
22. NADP + (R)-Mevalonic acid + Coenzyme A <=> 3-Hydroxy-3-methylglutaryl-CoA + hydron + NADPH; enzyme: 3-hydroxy-3-methylglutaryl-coenzyme A reductase 1 (HMG1), 3-hydroxy-3-methylglutaryl-coenzyme A reductase 2 (HMG2)
23. 3-Hydroxy-3-methylglutaryl-CoA + hydron + Coenzyme A <=> Acetyl-CoA + water + acetoacetyl-CoA; enzyme: Hydroxymethylglutaryl-CoA synthase (ERG13)
24. Acetyl-CoA + acetoacetyl-CoA + water => 3-Hydroxy-3-methylglutaryl-CoA + Coenzyme A; enzyme: Hydroxymethylglutaryl-CoA synthase (ERG13)
25. Acetoacetyl-CoA => 3-Hydroxy-3-methylglutaryl-CoA; enzyme: Hydroxymethylglutaryl-CoA synthase (ERG13)
26. 2 Acetyl-CoA <=> Acetoacetyl-CoA + Coenzyme A; enzyme: 3-ketoacyl-CoA thiolase, peroxisomal (POT1)
27. (R)-Mevalonic acid + Adenosine triphosphate => Mevalonic acid-5P + ADP; enzyme: Mevalonate kinase (ERG12)
28. Adenosine triphosphate + Mevalonic acid-5P => ADP + 5-Diphosphomevalonic acid; enzyme: Phosphomevalonate kinase (ERG8)
29. Adenosine triphosphate + 5-Diphosphomevalonic acid => ADP + phosphate + Isopentenyl pyrophosphate + Carbon dioxide; enzyme: Diphosphomevalonate decarboxylase (MVD1)
30. Isopentenyl pyrophosphate <=> Dimethylallylpyrophosphate; enzyme: Isopentenyl-diphosphate Delta-isomerase (IDI1)
31. Dimethylallylpyrophosphate + Isopentenyl pyrophosphate => Geranyl-PP + Pyrophosphate; enzyme: Farnesyl pyrophosphate synthase (ERG20)
32. Isopentenyl pyrophosphate + Geranyl-PP => Pyrophosphate + 2-trans,6-trans-farnesyl diphosphate; enzyme: Farnesyl pyrophosphate synthase (ERG20)
33. 2-trans,6-trans-farnesyl diphosphate + NADPH + hydron => NADP + squalene + Pyrophosphate; enzyme: Squalene synthase (ERG9)
34. squalene + oxygen + NADPH => (S)-2,3-epoxysqualene + water + NADP; enzyme: Squalene monooxygenase (ERG1)
35. (S)-2,3-epoxysqualene => Lanosterin; enzyme: Lanosterol synthase (ERG7)
36. Geranyl-PP + Isopentenyl pyrophosphate => Farnesyl pyrophosphate + Pyrophosphate; enzyme: Farnesyl pyrophosphate synthase (ERG20)
37. Farnesyl pyrophosphate + NADPH => squalene + NADP + Pyrophosphate; enzyme: Squalene synthase (ERG9)